Cardiolipin Biosynthesis CL(18:1(9Z)/16:1(9Z)/20:2(11Z,14Z)/18:2(9Z,12Z)) (SMP0214322)

Organism: Homo sapiens
Category: Metabolite Pathway / Metabolic

Summary:
Cardiolipin (CL) is an important component of the inner mitochondrial membrane where it constitutes about 20% of the total lipid composition. It is essential for the optimal function of numerous enzymes that are involved in mitochondrial energy metabolism (Wikipedia). Cardiolipin biosynthesis occurs mainly in the mitochondria, but there also exists an alternative synthesis route for CDP-diacylglycerol that takes place in the endoplasmic reticulum. This second route may supplement this pathway. All membrane-localized enzymes are coloured dark green in the image. First, dihydroxyacetone phosphate (or glycerone phosphate) from glycolysis is used by the cytosolic enzyme glycerol-3-phosphate dehydrogenase [NAD(+)] to synthesize sn-glycerol 3-phosphate. Second, the mitochondrial outer membrane enzyme glycerol-3-phosphate acyltransferase esterifies an acyl-group to the sn-1 position of sn-glycerol 3-phosphate to form 1-acyl-sn-glycerol 3-phosphate (lysophosphatidic acid or LPA). Third, the enzyme 1-acyl-sn-glycerol-3-phosphate acyltransferase converts LPA into phosphatidic acid (PA or 1,2-diacyl-sn-glycerol 3-phosphate) by esterifying an acyl-group to the sn-2 position of the glycerol backbone. PA is then transferred to the inner mitochondrial membrane to continue cardiolipin synthesis. Fourth, magnesium-dependent phosphatidate cytidylyltransferase catalyzes the conversion of PA into CDP-diacylglycerol. Fifth, CDP-diacylglycerol--glycerol-3-phosphate 3-phosphatidyltransferase synthesizes phosphatidylglycerophosphate (PGP). Sixth, phosphatidylglycerophosphatase and protein-tyrosine phosphatase dephosphorylates PGP to form phosphatidylglycerol (PG). Last, cardiolipin synthase catalyzes the synthesis of cardiolipin by transferring a phosphatidyl group from a second CDP-diacylglycerol to PG. It requires a divalent metal cation cofactor.

Proteins:
Glycerol-3-phosphate dehydrogenase [NAD(+)], cytoplasmic (GPD1, P21695); 1-Acyl-sn-glycerol-3-phosphate acyltransferase epsilon (AGPAT5, Q9NUQ2); Phosphatidate cytidylyltransferase 2 (CDS2, O95674); CDP-diacylglycerol--glycerol-3-phosphate 3-phosphatidyltransferase, mitochondrial (PGS1, Q32NB8); Phosphatidylglycerophosphatase and protein-tyrosine phosphatase 1 (PTPMT1, Q8WUK0); Cardiolipin synthase (CRLS1, Q9UJA2); Glycerol-3-phosphate acyltransferase

Genes in the diagram:
GPAM

Metabolites:
CDP-DG(18:1(9Z)/16:1(9Z)); CDP-DG(20:2(11Z,14Z)/18:2(9Z,12Z)); Coenzyme A; Cytidine monophosphate; Cytidine triphosphate; Dihydroxyacetone phosphate; Glycerol 3-phosphate; Hydrogen Ion; LysoPA(18:1(9Z)/0:0); NAD; NADH; Oleoyl-CoA; PA(18:1(9Z)/16:1(9Z)); Palmitoleyl-CoA; PG(16:0/16:0); PGP(18:1(9Z)/16:1(9Z)); Phosphate; Pyrophosphate; Water

Reactions among these elements:
1. Dihydroxyacetone phosphate + NADH => Glycerol 3-phosphate + NAD; enzyme: Glycerol-3-phosphate dehydrogenase [NAD(+)], cytoplasmic (GPD1)
2. Oleoyl-CoA + Glycerol 3-phosphate => Coenzyme A + LysoPA(18:1(9Z)/0:0); enzyme: Glycerol-3-phosphate acyltransferase (GPAM), glycerol-3-phosphate acyltransferase
3. LysoPA(18:1(9Z)/0:0) + Palmitoleyl-CoA => PA(18:1(9Z)/16:1(9Z)) + Coenzyme A; enzyme: 1-Acyl-sn-glycerol-3-phosphate acyltransferase epsilon (AGPAT5)
4. Cytidine triphosphate + PA(18:1(9Z)/16:1(9Z)) => Pyrophosphate + CDP-DG(18:1(9Z)/16:1(9Z)); enzyme: Phosphatidate cytidylyltransferase 2 (CDS2)
5. CDP-DG(18:1(9Z)/16:1(9Z)) + Glycerol 3-phosphate => PGP(18:1(9Z)/16:1(9Z)) + Cytidine monophosphate; enzyme: CDP-diacylglycerol--glycerol-3-phosphate 3-phosphatidyltransferase, mitochondrial (PGS1)

References:
PMID 16678169, PMID 21173190, PMID 22409430, PMID 18238778, PMID 16460752, PMID 24549054, PMID 7772607, PMID 14702039, PMID 17974005